2035835.0 (lanl/friendlyNets): One carbon pool by folate
Organism: Geodermatophilus chilensis
9 reactions and 16 genes.
The model file names no subsystems; reactions are grouped by the subsystem or pathway that their identifiers have in BiGG, VMH, KEGG or MetaCyc, so a group may be only a fragment of its pathway.

1. 5-methyltetrahydrofolate:NADP+ oxidoreductase, EC 1.5.1.20
   5-Methyltetrahydrofolate + NADP <-> 5-10-Methylenetetrahydrofolate + NADPH + H+  (cytosol)
   Genes: WP_269799566.1 or WP_100498423.1 or WP_269799635.1

2. 5,10-methylenetetrahydrofolate:NADP+ oxidoreductase, EC 1.5.1.5
   NADP + 5-10-Methylenetetrahydrofolate <-> 5-10-Methenyltetrahydrofolate + NADPH  (cytosol)
   Genes: WP_100499512.1 or WP_100497848.1

3. 5,10-Methenyltetrahydrofolate 5-hydrolase(decyclizing), EC 3.5.4.9
   H2O + 5-10-Methenyltetrahydrofolate <-> H+ + 10-Formyltetrahydrofolate  (cytosol)
   Genes: WP_100499512.1 or WP_100497848.1

4. 5-Formiminotetrahydrofolate ammonia-lyase (cyclizing), EC 4.3.1.4
   NH3 + 5-10-Methenyltetrahydrofolate -> 5-Formiminotetrahydrofolate + 2 H+  (cytosol)
   Genes: WP_100497849.1

5. rxn03005, EC 2.1.2.2
   N-Formyl-GAR + 2 H+ + Tetrahydrofolate <-> GAR + H2O + 5-10-Methenyltetrahydrofolate  (cytosol)
   Genes: WP_100499506.1

6. S-Aminomethyldihydrolipoylprotein:(6S)-tetrahydrofolate aminomethyltransferase (ammonia-forming), EC 2.1.2.10
   H2O + 5-10-Methenyltetrahydrofolate <-> H+ + 5-Formyltetrahydrofolate  (cytosol)
   Genes: WP_198588538.1 or WP_100498430.1 or WP_100497855.1

7. 5-Formyltetrahydrofolate cyclo-ligase (ADP-forming), EC 6.3.3.2
   5-Formyltetrahydrofolate + ATP -> ADP + Phosphate + 5-10-Methenyltetrahydrofolate  (cytosol)
   Genes: WP_100500252.1

8. 5,6,7,8-Tetrahydrofolate:NADP+ oxidoreductase, EC 1.5.1.3
   NADP + Tetrahydrofolate <-> NADPH + H+ + Dihydrofolate  (cytosol)
   Genes: WP_100498388.1 or WP_100501653.1 or WP_232806832.1 or WP_100499911.1 or WP_100498529.1

9. Dihydrofolate:NADP+ oxidoreductase, EC 1.5.1.3
   Dihydrofolate + NADP <-> Folate + NADPH + H+  (cytosol)
   Genes: WP_100498388.1 or WP_100501653.1 or WP_232806832.1 or WP_100499911.1 or WP_100498529.1